One subsystem of CS_bin_15_pep (JianfengLiu1/Biohydrogen_GEMs_iMeta), a genome-scale metabolic model of an organism or community that the file does not name: 4 reactions.
The model file names no subsystems; reactions are grouped by the subsystem or pathway that their identifiers have in BiGG, VMH, KEGG or MetaCyc, so a group may be only a fragment of its pathway.

1. 3 hydroxyacyl Coa dehydratase   3R  3 hydroxyhexanoyl CoA
   (R)-Hydroxyhexanoyl-CoA <-> H2O + Trans-Hex-2-enoyl-CoA  (cytosol)

2. 3 hydroxyacyl Coa dehydratase   3R  3 hydroxy  7Z  tetradecenyl CoA
   (R)-3-hydroxy-cis-myristol-7-eoyl-CoA <-> H2O + Trans cis tetradeca 2 7 dienoyl CoA  (cytosol)

3. R hydroxy acyl CoA thioesterase  C141
   (R)-3-hydroxy-cis-myristol-7-eoyl-CoA + H2O -> 3 hydroxy cis myristol 7 en + CoA + H+  (cytosol)

4. R hydroxy acyl CoA thioesterase  C60
   (R)-Hydroxyhexanoyl-CoA + H2O -> 3 hydroxyhexanoic acid + CoA + H+  (cytosol)

Subsystem: PHAs Metabolism